One subsystem of AGORA2 Vibrio parahaemolyticus RIMD 2210633, a genome-scale metabolic model of Vibrio parahaemolyticus RIMD 2210633, version 2.01: 3 reactions and 9 genes.

1. Superoxide Dismutase, EC 1.15.1.1
   2 H+ + 2 superoxide => Hydrogen peroxide + O2  (cytosol)
   Genes: g.421.peg.1804 or g.421.peg.1214 or g.421.peg.3025
   KEGG R00275; MetaNetX MNXR104498

2. hydrogen peroxide reductase (thioredoxin), EC 1.11.1.7
   Hydrogen peroxide + Reduced thioredoxin => 2 H2O + Oxidized thioredoxin  (cytosol)
   Genes: g.421.peg.2965 or g.421.peg.1492
   MetaNetX MNXR84323

3. Hydrogen-Peroxide:Hydrogen-Peroxide Oxidoreductase Ec:1.11.1.6
   2 Hydrogen peroxide => 2 H2O + O2  (cytosol)
   Genes: (g.421.peg.3612 or g.421.peg.2492 or g.421.peg.2730 or g.421.peg.3749) or (g.421.peg.3612 or g.421.peg.2730 or g.421.peg.3749 or g.421.peg.2492)
   MetaNetX MNXR1045

Subsystem: ROS detoxification